One subsystem of AGORA2 Escherichia coli O55 H7 str 3256 97, a genome-scale metabolic model of Escherichia coli O55 H7 str 3256 97, version 2.01: 3 reactions and 1 gene.

- H2O + Melibiose -> D-Galactose + D-glucose in the cytosol. a-galactosidase (melibiose) (EC 3.2.1.22), encoded by ECO7815_RS08615. MetaNetX MNXR93706.
- H2O + Stachyose <-> D-Galactose + Raffinose in the cytosol. a-galactosidase (stachyose) (EC 3.2.1.22), encoded by ECO7815_RS08615. MetaNetX MNXR35877.
- H2O + Raffinose -> D-Galactose + Sucrose in the cytosol. Raffinose galactohydrolase (EC 3.2.1.22), encoded by ECO7815_RS08615. MetaNetX MNXR32322.

Subsystem: Plant polysaccharide degradation